Lysophosphatidylcholine acyltransferase 1 (gene LPCAT1, UniProt Q8NF37, HMDBP07289, locus 5p15.33); also called 1-acylglycerophosphocholine O-acyltransferase, 1-alkylglycerophosphocholine O-acetyltransferase, Acetyl-CoA:lyso-PAF acetyltransferase, Acetyl-CoA:lyso-platelet-activating factor acetyltransferase, Acyltransferase-like 2, LPC acyltransferase 1, LPCAT-1, Lyso-PAF acetyltransferase, LysoPAFAT, LysoPC acyltransferase 1, Phosphonoformate immuno-associated protein 3 (part 5 of 10)

Organism: Homo sapiens

Associated metabolites:
PC(20:3(6,8,11)-OH(5)/22:3(10Z,13Z,16Z)); PC(20:3(6,8,11)-OH(5)/22:4(7Z,10Z,13Z,16Z)); PC(20:3(6,8,11)-OH(5)/22:5(4Z,7Z,10Z,13Z,16Z)); PC(20:3(6,8,11)-OH(5)/22:5(7Z,10Z,13Z,16Z,19Z)); PC(20:3(6,8,11)-OH(5)/22:6(4Z,7Z,10Z,13Z,16Z,19Z)); PC(20:3(6,8,11)-OH(5)/24:0); PC(20:3(6,8,11)-OH(5)/24:1(15Z)); PC(20:3(6,8,11)-OH(5)/2:0); PC(20:3(6,8,11)-OH(5)/DiMe(11,3)); PC(20:3(6,8,11)-OH(5)/DiMe(11,5)); PC(20:3(6,8,11)-OH(5)/DiMe(13,5)); PC(20:3(6,8,11)-OH(5)/DiMe(9,3)); PC(20:3(6,8,11)-OH(5)/DiMe(9,5)); PC(20:3(6,8,11)-OH(5)/P-16:0); PC(20:3(6,8,11)-OH(5)/P-18:0); PC(20:3(6,8,11)-OH(5)/P-18:1(11Z)); PC(20:3(6,8,11)-OH(5)/P-18:1(9Z)); PC(20:3(8Z,11Z,14Z)-2OH(5,6)/14:0); PC(20:3(8Z,11Z,14Z)-2OH(5,6)/14:1(9Z)); PC(20:3(8Z,11Z,14Z)-2OH(5,6)/15:0); PC(20:3(8Z,11Z,14Z)-2OH(5,6)/16:0); PC(20:3(8Z,11Z,14Z)-2OH(5,6)/16:1(9Z)); PC(20:3(8Z,11Z,14Z)-2OH(5,6)/17:0); PC(20:3(8Z,11Z,14Z)-2OH(5,6)/18:0); PC(20:3(8Z,11Z,14Z)-2OH(5,6)/18:1(11Z)); PC(20:3(8Z,11Z,14Z)-2OH(5,6)/18:1(9Z)); PC(20:3(8Z,11Z,14Z)-2OH(5,6)/18:2(9Z,12Z)); PC(20:3(8Z,11Z,14Z)-2OH(5,6)/18:3(6Z,9Z,12Z)); PC(20:3(8Z,11Z,14Z)-2OH(5,6)/18:3(9Z,12Z,15Z)); PC(20:3(8Z,11Z,14Z)-2OH(5,6)/18:4(6Z,9Z,12Z,15Z)); PC(20:3(8Z,11Z,14Z)-2OH(5,6)/20:0); PC(20:3(8Z,11Z,14Z)-2OH(5,6)/20:1(11Z)); PC(20:3(8Z,11Z,14Z)-2OH(5,6)/20:2(11Z,14Z)); PC(20:3(8Z,11Z,14Z)-2OH(5,6)/20:3(5Z,8Z,11Z)); PC(20:3(8Z,11Z,14Z)-2OH(5,6)/20:3(8Z,11Z,14Z)); PC(20:3(8Z,11Z,14Z)-2OH(5,6)/20:4(5Z,8Z,11Z,14Z)); PC(20:3(8Z,11Z,14Z)-2OH(5,6)/20:4(8Z,11Z,14Z,17Z)); PC(20:3(8Z,11Z,14Z)-2OH(5,6)/20:5(5Z,8Z,11Z,14Z,17Z)); PC(20:3(8Z,11Z,14Z)-2OH(5,6)/22:0); PC(20:3(8Z,11Z,14Z)-2OH(5,6)/22:1(13Z)); PC(20:3(8Z,11Z,14Z)-2OH(5,6)/22:2(13Z,16Z)); PC(20:3(8Z,11Z,14Z)-2OH(5,6)/22:3(10Z,13Z,16Z)); PC(20:3(8Z,11Z,14Z)-2OH(5,6)/22:4(7Z,10Z,13Z,16Z)); PC(20:3(8Z,11Z,14Z)-2OH(5,6)/22:5(4Z,7Z,10Z,13Z,16Z)); PC(20:3(8Z,11Z,14Z)-2OH(5,6)/22:5(7Z,10Z,13Z,16Z,19Z)); PC(20:3(8Z,11Z,14Z)-2OH(5,6)/22:6(4Z,7Z,10Z,13Z,16Z,19Z)); PC(20:3(8Z,11Z,14Z)-2OH(5,6)/24:0); PC(20:3(8Z,11Z,14Z)-2OH(5,6)/24:1(15Z)); PC(20:3(8Z,11Z,14Z)-2OH(5,6)/2:0); PC(20:3(8Z,11Z,14Z)-2OH(5,6)/DiMe(11,3)); PC(20:3(8Z,11Z,14Z)-2OH(5,6)/DiMe(11,5)); PC(20:3(8Z,11Z,14Z)-2OH(5,6)/DiMe(13,5)); PC(20:3(8Z,11Z,14Z)-2OH(5,6)/DiMe(9,3)); PC(20:3(8Z,11Z,14Z)-2OH(5,6)/DiMe(9,5)); PC(20:3(8Z,11Z,14Z)-2OH(5,6)/P-16:0); PC(20:3(8Z,11Z,14Z)-2OH(5,6)/P-18:0); PC(20:3(8Z,11Z,14Z)-2OH(5,6)/P-18:1(11Z)); PC(20:3(8Z,11Z,14Z)-2OH(5,6)/P-18:1(9Z)); PC(20:3(8Z,11Z,14Z)-O(5,6)/14:0); PC(20:3(8Z,11Z,14Z)-O(5,6)/14:1(9Z)); PC(20:3(8Z,11Z,14Z)-O(5,6)/15:0); PC(20:3(8Z,11Z,14Z)-O(5,6)/16:0); PC(20:3(8Z,11Z,14Z)-O(5,6)/16:1(9Z)); PC(20:3(8Z,11Z,14Z)-O(5,6)/17:0); PC(20:3(8Z,11Z,14Z)-O(5,6)/18:0); PC(20:3(8Z,11Z,14Z)-O(5,6)/18:1(11Z)); PC(20:3(8Z,11Z,14Z)-O(5,6)/18:1(9Z)); PC(20:3(8Z,11Z,14Z)-O(5,6)/18:2(9Z,12Z)); PC(20:3(8Z,11Z,14Z)-O(5,6)/18:3(6Z,9Z,12Z)); PC(20:3(8Z,11Z,14Z)-O(5,6)/18:3(9Z,12Z,15Z)); PC(20:3(8Z,11Z,14Z)-O(5,6)/18:4(6Z,9Z,12Z,15Z)); PC(20:3(8Z,11Z,14Z)-O(5,6)/20:0); PC(20:3(8Z,11Z,14Z)-O(5,6)/20:1(11Z)); PC(20:3(8Z,11Z,14Z)-O(5,6)/20:2(11Z,14Z)); PC(20:3(8Z,11Z,14Z)-O(5,6)/20:3(5Z,8Z,11Z)); PC(20:3(8Z,11Z,14Z)-O(5,6)/20:3(8Z,11Z,14Z)); PC(20:3(8Z,11Z,14Z)-O(5,6)/20:4(5Z,8Z,11Z,14Z)); PC(20:3(8Z,11Z,14Z)-O(5,6)/20:4(8Z,11Z,14Z,17Z)); PC(20:3(8Z,11Z,14Z)-O(5,6)/20:5(5Z,8Z,11Z,14Z,17Z)); PC(20:3(8Z,11Z,14Z)-O(5,6)/22:0); PC(20:3(8Z,11Z,14Z)-O(5,6)/22:1(13Z)); PC(20:3(8Z,11Z,14Z)-O(5,6)/22:2(13Z,16Z)); PC(20:3(8Z,11Z,14Z)-O(5,6)/22:3(10Z,13Z,16Z)); PC(20:3(8Z,11Z,14Z)-O(5,6)/22:4(7Z,10Z,13Z,16Z)); PC(20:3(8Z,11Z,14Z)-O(5,6)/22:5(4Z,7Z,10Z,13Z,16Z)); PC(20:3(8Z,11Z,14Z)-O(5,6)/22:5(7Z,10Z,13Z,16Z,19Z)); PC(20:3(8Z,11Z,14Z)-O(5,6)/22:6(4Z,7Z,10Z,13Z,16Z,19Z)); PC(20:3(8Z,11Z,14Z)-O(5,6)/24:0); PC(20:3(8Z,11Z,14Z)-O(5,6)/24:1(15Z)); PC(20:3(8Z,11Z,14Z)-O(5,6)/2:0); PC(20:3(8Z,11Z,14Z)-O(5,6)/DiMe(11,3)); PC(20:3(8Z,11Z,14Z)-O(5,6)/DiMe(11,5)); PC(20:3(8Z,11Z,14Z)-O(5,6)/DiMe(13,5)); PC(20:3(8Z,11Z,14Z)-O(5,6)/DiMe(9,3)); PC(20:3(8Z,11Z,14Z)-O(5,6)/DiMe(9,5)); PC(20:3(8Z,11Z,14Z)-O(5,6)/P-16:0); PC(20:3(8Z,11Z,14Z)-O(5,6)/P-18:0); PC(20:3(8Z,11Z,14Z)-O(5,6)/P-18:1(11Z)); PC(20:3(8Z,11Z,14Z)-O(5,6)/P-18:1(9Z)); PC(20:3(8Z,11Z,14Z)/18:1(12Z)-2OH(9,10)); PC(20:3(8Z,11Z,14Z)/18:1(12Z)-O(9S,10R)); PC(20:3(8Z,11Z,14Z)/18:1(9Z)-O(12,13)); PC(20:3(8Z,11Z,14Z)/18:2(10E,12Z)+=O(9)); PC(20:3(8Z,11Z,14Z)/18:2(9Z,11E)+=O(13)); PC(20:3(8Z,11Z,14Z)/18:3(10,12,15)-OH(9)); PC(20:3(8Z,11Z,14Z)/18:3(9,11,15)-OH(13)); PC(20:3(8Z,11Z,14Z)/20:3(5Z,11Z,14Z)-O(8,9)); PC(20:3(8Z,11Z,14Z)/20:3(5Z,8Z,11Z)-O(14R,15S)); PC(20:3(8Z,11Z,14Z)/20:3(5Z,8Z,14Z)-O(11S,12R)); PC(20:3(8Z,11Z,14Z)/20:3(6,8,11)-OH(5)); PC(20:3(8Z,11Z,14Z)/20:3(8Z,11Z,14Z)-2OH(5,6)); PC(20:3(8Z,11Z,14Z)/20:3(8Z,11Z,14Z)-O(5,6)); PC(20:3(8Z,11Z,14Z)/20:4(5E,8Z,12Z,14Z)-OH(11R)); PC(20:3(8Z,11Z,14Z)/20:4(5Z,7E,11Z,14Z)-OH(9)); PC(20:3(8Z,11Z,14Z)/20:4(5Z,8Z,10E,14Z)-OH(12S)); PC(20:3(8Z,11Z,14Z)/20:4(5Z,8Z,11Z,13E)+=O(15)); PC(20:3(8Z,11Z,14Z)/20:4(5Z,8Z,11Z,13E)-OH(15S)); PC(20:3(8Z,11Z,14Z)/20:4(5Z,8Z,11Z,14Z)-OH(16R)); PC(20:3(8Z,11Z,14Z)/20:4(5Z,8Z,11Z,14Z)-OH(17)); PC(20:3(8Z,11Z,14Z)/20:4(5Z,8Z,11Z,14Z)-OH(18R)); PC(20:3(8Z,11Z,14Z)/20:4(5Z,8Z,11Z,14Z)-OH(19S)); PC(20:3(8Z,11Z,14Z)/20:4(5Z,8Z,11Z,14Z)-OH(20)); PC(20:3(8Z,11Z,14Z)/20:4(6E,8Z,11Z,13E)-2OH(5S,15S)); PC(20:3(8Z,11Z,14Z)/20:4(6E,8Z,11Z,14Z)+=O(5)); PC(20:3(8Z,11Z,14Z)/20:4(6E,8Z,11Z,14Z)-OH(5S)); PC(20:3(8Z,11Z,14Z)/20:4(6Z,8E,10E,14Z)-2OH(5S,12R)); PC(20:3(8Z,11Z,14Z)/20:4(7E,9E,11Z,13E)-3OH(5S,6R,15S)); PC(20:3(8Z,11Z,14Z)/20:4(8Z,11Z,14Z,17Z)-2OH(5S,6R)); PC(20:3(8Z,11Z,14Z)/20:5(5Z,8Z,10E,14Z,17Z)-OH(12)); PC(20:3(8Z,11Z,14Z)/20:5(5Z,8Z,11Z,14Z,16E)-OH(18)); PC(20:3(8Z,11Z,14Z)/20:5(5Z,8Z,11Z,14Z,16E)-OH(18R)); PC(20:3(8Z,11Z,14Z)/20:5(6E,8Z,11Z,14Z,17Z)-OH(5)); PC(20:3(8Z,11Z,14Z)/20:5(7Z,9Z,11E,13E,17Z)-3OH(5,6,15)); PC(20:3(8Z,11Z,14Z)/22:5(4Z,7Z,10Z,13Z,19Z)-O(16,17)); PC(20:3(8Z,11Z,14Z)/22:6(4Z,7Z,10Z,12E,16Z,19Z)-OH(14)); PC(20:3(8Z,11Z,14Z)/22:6(4Z,7Z,10Z,13E,15E,19Z)-OH(17)); PC(20:3(8Z,11Z,14Z)/22:6(4Z,7Z,11E,13Z,15E,19Z)-2OH(10S,17)); PC(20:3(8Z,11Z,14Z)/22:6(4Z,8Z,10Z,13Z,16Z,19Z)-OH(7)); PC(20:3(8Z,11Z,14Z)/22:6(5Z,7Z,10Z,13Z,16Z,19Z)-OH(4)); PC(20:3(8Z,11Z,14Z)/22:6(5Z,8E,10Z,13Z,15E,19Z)-2OH(7S, 17S)); PC(20:3(8Z,11Z,14Z)/5-iso PGF2VI); PC(20:3(8Z,11Z,14Z)/6 keto-PGF1alpha); PC(20:3(8Z,11Z,14Z)/LTE4); PC(20:3(8Z,11Z,14Z)/PGD1); PC(20:3(8Z,11Z,14Z)/PGD2); PC(20:3(8Z,11Z,14Z)/PGE1); PC(20:3(8Z,11Z,14Z)/PGE2); PC(20:3(8Z,11Z,14Z)/PGF1alpha); PC(20:3(8Z,11Z,14Z)/PGF2alpha); PC(20:3(8Z,11Z,14Z)/PGJ2); PC(20:3(8Z,11Z,14Z)/TXB2); PC(20:4(5E,8Z,12Z,14Z)-OH(11R)/14:0); PC(20:4(5E,8Z,12Z,14Z)-OH(11R)/14:1(9Z)); PC(20:4(5E,8Z,12Z,14Z)-OH(11R)/15:0); PC(20:4(5E,8Z,12Z,14Z)-OH(11R)/16:0); PC(20:4(5E,8Z,12Z,14Z)-OH(11R)/16:1(9Z)); PC(20:4(5E,8Z,12Z,14Z)-OH(11R)/17:0); PC(20:4(5E,8Z,12Z,14Z)-OH(11R)/18:0); PC(20:4(5E,8Z,12Z,14Z)-OH(11R)/18:1(11Z)); PC(20:4(5E,8Z,12Z,14Z)-OH(11R)/18:1(9Z)); PC(20:4(5E,8Z,12Z,14Z)-OH(11R)/18:2(9Z,12Z)); PC(20:4(5E,8Z,12Z,14Z)-OH(11R)/18:3(6Z,9Z,12Z)); PC(20:4(5E,8Z,12Z,14Z)-OH(11R)/18:3(9Z,12Z,15Z)); PC(20:4(5E,8Z,12Z,14Z)-OH(11R)/18:4(6Z,9Z,12Z,15Z)); PC(20:4(5E,8Z,12Z,14Z)-OH(11R)/20:0); PC(20:4(5E,8Z,12Z,14Z)-OH(11R)/20:1(11Z)); PC(20:4(5E,8Z,12Z,14Z)-OH(11R)/20:2(11Z,14Z)); PC(20:4(5E,8Z,12Z,14Z)-OH(11R)/20:3(5Z,8Z,11Z)); PC(20:4(5E,8Z,12Z,14Z)-OH(11R)/20:3(8Z,11Z,14Z)); PC(20:4(5E,8Z,12Z,14Z)-OH(11R)/20:4(5Z,8Z,11Z,14Z)); PC(20:4(5E,8Z,12Z,14Z)-OH(11R)/20:4(8Z,11Z,14Z,17Z)); PC(20:4(5E,8Z,12Z,14Z)-OH(11R)/20:5(5Z,8Z,11Z,14Z,17Z)); PC(20:4(5E,8Z,12Z,14Z)-OH(11R)/22:0); PC(20:4(5E,8Z,12Z,14Z)-OH(11R)/22:1(13Z)); PC(20:4(5E,8Z,12Z,14Z)-OH(11R)/22:2(13Z,16Z)); PC(20:4(5E,8Z,12Z,14Z)-OH(11R)/22:3(10Z,13Z,16Z)); PC(20:4(5E,8Z,12Z,14Z)-OH(11R)/22:4(7Z,10Z,13Z,16Z)); PC(20:4(5E,8Z,12Z,14Z)-OH(11R)/22:5(4Z,7Z,10Z,13Z,16Z)); PC(20:4(5E,8Z,12Z,14Z)-OH(11R)/22:5(7Z,10Z,13Z,16Z,19Z)); PC(20:4(5E,8Z,12Z,14Z)-OH(11R)/22:6(4Z,7Z,10Z,13Z,16Z,19Z)); PC(20:4(5E,8Z,12Z,14Z)-OH(11R)/24:0); PC(20:4(5E,8Z,12Z,14Z)-OH(11R)/24:1(15Z)); PC(20:4(5E,8Z,12Z,14Z)-OH(11R)/2:0); PC(20:4(5E,8Z,12Z,14Z)-OH(11R)/DiMe(11,3)); PC(20:4(5E,8Z,12Z,14Z)-OH(11R)/DiMe(11,5)); PC(20:4(5E,8Z,12Z,14Z)-OH(11R)/DiMe(13,5)); PC(20:4(5E,8Z,12Z,14Z)-OH(11R)/DiMe(9,3)); PC(20:4(5E,8Z,12Z,14Z)-OH(11R)/DiMe(9,5)); PC(20:4(5E,8Z,12Z,14Z)-OH(11R)/P-16:0); PC(20:4(5E,8Z,12Z,14Z)-OH(11R)/P-18:0); PC(20:4(5E,8Z,12Z,14Z)-OH(11R)/P-18:1(11Z)); PC(20:4(5E,8Z,12Z,14Z)-OH(11R)/P-18:1(9Z)); PC(20:4(5Z,7E,11Z,14Z)-OH(9)/14:0); PC(20:4(5Z,7E,11Z,14Z)-OH(9)/14:1(9Z)); PC(20:4(5Z,7E,11Z,14Z)-OH(9)/15:0); PC(20:4(5Z,7E,11Z,14Z)-OH(9)/16:0); PC(20:4(5Z,7E,11Z,14Z)-OH(9)/16:1(9Z)); PC(20:4(5Z,7E,11Z,14Z)-OH(9)/17:0); PC(20:4(5Z,7E,11Z,14Z)-OH(9)/18:0); PC(20:4(5Z,7E,11Z,14Z)-OH(9)/18:1(11Z)); PC(20:4(5Z,7E,11Z,14Z)-OH(9)/18:1(9Z)); PC(20:4(5Z,7E,11Z,14Z)-OH(9)/18:2(9Z,12Z)); PC(20:4(5Z,7E,11Z,14Z)-OH(9)/18:3(6Z,9Z,12Z)); PC(20:4(5Z,7E,11Z,14Z)-OH(9)/18:3(9Z,12Z,15Z)); PC(20:4(5Z,7E,11Z,14Z)-OH(9)/18:4(6Z,9Z,12Z,15Z)); PC(20:4(5Z,7E,11Z,14Z)-OH(9)/20:0); PC(20:4(5Z,7E,11Z,14Z)-OH(9)/20:1(11Z)); PC(20:4(5Z,7E,11Z,14Z)-OH(9)/20:2(11Z,14Z)); PC(20:4(5Z,7E,11Z,14Z)-OH(9)/20:3(5Z,8Z,11Z)); PC(20:4(5Z,7E,11Z,14Z)-OH(9)/20:3(8Z,11Z,14Z)); PC(20:4(5Z,7E,11Z,14Z)-OH(9)/20:4(5Z,8Z,11Z,14Z)); PC(20:4(5Z,7E,11Z,14Z)-OH(9)/20:4(8Z,11Z,14Z,17Z)); PC(20:4(5Z,7E,11Z,14Z)-OH(9)/20:5(5Z,8Z,11Z,14Z,17Z)); PC(20:4(5Z,7E,11Z,14Z)-OH(9)/22:0); PC(20:4(5Z,7E,11Z,14Z)-OH(9)/22:1(13Z)); PC(20:4(5Z,7E,11Z,14Z)-OH(9)/22:2(13Z,16Z)); PC(20:4(5Z,7E,11Z,14Z)-OH(9)/22:3(10Z,13Z,16Z)); PC(20:4(5Z,7E,11Z,14Z)-OH(9)/22:4(7Z,10Z,13Z,16Z)); PC(20:4(5Z,7E,11Z,14Z)-OH(9)/22:5(4Z,7Z,10Z,13Z,16Z)); PC(20:4(5Z,7E,11Z,14Z)-OH(9)/22:5(7Z,10Z,13Z,16Z,19Z)); PC(20:4(5Z,7E,11Z,14Z)-OH(9)/22:6(4Z,7Z,10Z,13Z,16Z,19Z)); PC(20:4(5Z,7E,11Z,14Z)-OH(9)/24:0); PC(20:4(5Z,7E,11Z,14Z)-OH(9)/24:1(15Z)); PC(20:4(5Z,7E,11Z,14Z)-OH(9)/2:0); PC(20:4(5Z,7E,11Z,14Z)-OH(9)/DiMe(11,3)); PC(20:4(5Z,7E,11Z,14Z)-OH(9)/DiMe(11,5)); PC(20:4(5Z,7E,11Z,14Z)-OH(9)/DiMe(13,5)); PC(20:4(5Z,7E,11Z,14Z)-OH(9)/DiMe(9,3)); PC(20:4(5Z,7E,11Z,14Z)-OH(9)/DiMe(9,5)); PC(20:4(5Z,7E,11Z,14Z)-OH(9)/P-16:0); PC(20:4(5Z,7E,11Z,14Z)-OH(9)/P-18:0); PC(20:4(5Z,7E,11Z,14Z)-OH(9)/P-18:1(11Z)); PC(20:4(5Z,7E,11Z,14Z)-OH(9)/P-18:1(9Z)); PC(20:4(5Z,8Z,10E,14Z)-OH(12S)/14:0); PC(20:4(5Z,8Z,10E,14Z)-OH(12S)/14:1(9Z)); PC(20:4(5Z,8Z,10E,14Z)-OH(12S)/15:0); PC(20:4(5Z,8Z,10E,14Z)-OH(12S)/16:0); PC(20:4(5Z,8Z,10E,14Z)-OH(12S)/16:1(9Z)); PC(20:4(5Z,8Z,10E,14Z)-OH(12S)/17:0); PC(20:4(5Z,8Z,10E,14Z)-OH(12S)/18:0); PC(20:4(5Z,8Z,10E,14Z)-OH(12S)/18:1(11Z)); PC(20:4(5Z,8Z,10E,14Z)-OH(12S)/18:1(9Z)); PC(20:4(5Z,8Z,10E,14Z)-OH(12S)/18:2(9Z,12Z)); PC(20:4(5Z,8Z,10E,14Z)-OH(12S)/18:3(6Z,9Z,12Z)); PC(20:4(5Z,8Z,10E,14Z)-OH(12S)/18:3(9Z,12Z,15Z)); PC(20:4(5Z,8Z,10E,14Z)-OH(12S)/18:4(6Z,9Z,12Z,15Z)); PC(20:4(5Z,8Z,10E,14Z)-OH(12S)/20:0); PC(20:4(5Z,8Z,10E,14Z)-OH(12S)/20:1(11Z)); PC(20:4(5Z,8Z,10E,14Z)-OH(12S)/20:2(11Z,14Z)); PC(20:4(5Z,8Z,10E,14Z)-OH(12S)/20:3(5Z,8Z,11Z)); PC(20:4(5Z,8Z,10E,14Z)-OH(12S)/20:3(8Z,11Z,14Z)); PC(20:4(5Z,8Z,10E,14Z)-OH(12S)/20:4(5Z,8Z,11Z,14Z)); PC(20:4(5Z,8Z,10E,14Z)-OH(12S)/20:4(8Z,11Z,14Z,17Z)); PC(20:4(5Z,8Z,10E,14Z)-OH(12S)/20:5(5Z,8Z,11Z,14Z,17Z)); PC(20:4(5Z,8Z,10E,14Z)-OH(12S)/22:0); PC(20:4(5Z,8Z,10E,14Z)-OH(12S)/22:1(13Z)); PC(20:4(5Z,8Z,10E,14Z)-OH(12S)/22:2(13Z,16Z)); PC(20:4(5Z,8Z,10E,14Z)-OH(12S)/22:3(10Z,13Z,16Z)); PC(20:4(5Z,8Z,10E,14Z)-OH(12S)/22:4(7Z,10Z,13Z,16Z)); PC(20:4(5Z,8Z,10E,14Z)-OH(12S)/22:5(4Z,7Z,10Z,13Z,16Z)); PC(20:4(5Z,8Z,10E,14Z)-OH(12S)/22:5(7Z,10Z,13Z,16Z,19Z)); PC(20:4(5Z,8Z,10E,14Z)-OH(12S)/22:6(4Z,7Z,10Z,13Z,16Z,19Z)); PC(20:4(5Z,8Z,10E,14Z)-OH(12S)/24:0); PC(20:4(5Z,8Z,10E,14Z)-OH(12S)/24:1(15Z)); PC(20:4(5Z,8Z,10E,14Z)-OH(12S)/2:0); PC(20:4(5Z,8Z,10E,14Z)-OH(12S)/DiMe(11,3)); PC(20:4(5Z,8Z,10E,14Z)-OH(12S)/DiMe(11,5)); PC(20:4(5Z,8Z,10E,14Z)-OH(12S)/DiMe(13,5)); PC(20:4(5Z,8Z,10E,14Z)-OH(12S)/DiMe(9,3)); PC(20:4(5Z,8Z,10E,14Z)-OH(12S)/DiMe(9,5)); PC(20:4(5Z,8Z,10E,14Z)-OH(12S)/P-16:0); PC(20:4(5Z,8Z,10E,14Z)-OH(12S)/P-18:0); PC(20:4(5Z,8Z,10E,14Z)-OH(12S)/P-18:1(11Z)); PC(20:4(5Z,8Z,10E,14Z)-OH(12S)/P-18:1(9Z)); PC(20:4(5Z,8Z,11Z,13E)+=O(15)/14:0); PC(20:4(5Z,8Z,11Z,13E)+=O(15)/14:1(9Z)); PC(20:4(5Z,8Z,11Z,13E)+=O(15)/15:0); PC(20:4(5Z,8Z,11Z,13E)+=O(15)/16:0); PC(20:4(5Z,8Z,11Z,13E)+=O(15)/16:1(9Z)); PC(20:4(5Z,8Z,11Z,13E)+=O(15)/17:0); PC(20:4(5Z,8Z,11Z,13E)+=O(15)/18:0); PC(20:4(5Z,8Z,11Z,13E)+=O(15)/18:1(11Z)); PC(20:4(5Z,8Z,11Z,13E)+=O(15)/18:1(9Z)); PC(20:4(5Z,8Z,11Z,13E)+=O(15)/18:2(9Z,12Z)); PC(20:4(5Z,8Z,11Z,13E)+=O(15)/18:3(6Z,9Z,12Z)); PC(20:4(5Z,8Z,11Z,13E)+=O(15)/18:3(9Z,12Z,15Z)); PC(20:4(5Z,8Z,11Z,13E)+=O(15)/18:4(6Z,9Z,12Z,15Z)); PC(20:4(5Z,8Z,11Z,13E)+=O(15)/20:0); PC(20:4(5Z,8Z,11Z,13E)+=O(15)/20:1(11Z)); PC(20:4(5Z,8Z,11Z,13E)+=O(15)/20:2(11Z,14Z)); PC(20:4(5Z,8Z,11Z,13E)+=O(15)/20:3(5Z,8Z,11Z)); PC(20:4(5Z,8Z,11Z,13E)+=O(15)/20:3(8Z,11Z,14Z)); PC(20:4(5Z,8Z,11Z,13E)+=O(15)/20:4(5Z,8Z,11Z,14Z)); PC(20:4(5Z,8Z,11Z,13E)+=O(15)/20:4(8Z,11Z,14Z,17Z)); PC(20:4(5Z,8Z,11Z,13E)+=O(15)/20:5(5Z,8Z,11Z,14Z,17Z)); PC(20:4(5Z,8Z,11Z,13E)+=O(15)/22:0); PC(20:4(5Z,8Z,11Z,13E)+=O(15)/22:1(13Z)); PC(20:4(5Z,8Z,11Z,13E)+=O(15)/22:2(13Z,16Z)); PC(20:4(5Z,8Z,11Z,13E)+=O(15)/22:4(7Z,10Z,13Z,16Z)); PC(20:4(5Z,8Z,11Z,13E)+=O(15)/22:5(4Z,7Z,10Z,13Z,16Z)); PC(20:4(5Z,8Z,11Z,13E)+=O(15)/22:5(7Z,10Z,13Z,16Z,19Z)); PC(20:4(5Z,8Z,11Z,13E)+=O(15)/22:6(4Z,7Z,10Z,13Z,16Z,19Z)); PC(20:4(5Z,8Z,11Z,13E)+=O(15)/24:0); PC(20:4(5Z,8Z,11Z,13E)+=O(15)/24:1(15Z)); PC(20:4(5Z,8Z,11Z,13E)+=O(15)/2:0); PC(20:4(5Z,8Z,11Z,13E)+=O(15)/DiMe(11,3)); PC(20:4(5Z,8Z,11Z,13E)+=O(15)/DiMe(11,5)); PC(20:4(5Z,8Z,11Z,13E)+=O(15)/DiMe(13,5)); PC(20:4(5Z,8Z,11Z,13E)+=O(15)/DiMe(9,3)); PC(20:4(5Z,8Z,11Z,13E)+=O(15)/DiMe(9,5)); PC(20:4(5Z,8Z,11Z,13E)+=O(15)/P-16:0); PC(20:4(5Z,8Z,11Z,13E)+=O(15)/P-18:0); PC(20:4(5Z,8Z,11Z,13E)+=O(15)/P-18:1(11Z)); PC(20:4(5Z,8Z,11Z,13E)+=O(15)/P-18:1(9Z)); PC(20:4(5Z,8Z,11Z,13E)-OH(15S)/14:0); PC(20:4(5Z,8Z,11Z,13E)-OH(15S)/14:1(9Z)); PC(20:4(5Z,8Z,11Z,13E)-OH(15S)/15:0); PC(20:4(5Z,8Z,11Z,13E)-OH(15S)/16:0); PC(20:4(5Z,8Z,11Z,13E)-OH(15S)/16:1(9Z)); PC(20:4(5Z,8Z,11Z,13E)-OH(15S)/17:0); PC(20:4(5Z,8Z,11Z,13E)-OH(15S)/18:0); PC(20:4(5Z,8Z,11Z,13E)-OH(15S)/18:1(11Z)); PC(20:4(5Z,8Z,11Z,13E)-OH(15S)/18:1(9Z)); PC(20:4(5Z,8Z,11Z,13E)-OH(15S)/18:2(9Z,12Z)); PC(20:4(5Z,8Z,11Z,13E)-OH(15S)/18:3(6Z,9Z,12Z)); PC(20:4(5Z,8Z,11Z,13E)-OH(15S)/18:3(9Z,12Z,15Z)); PC(20:4(5Z,8Z,11Z,13E)-OH(15S)/18:4(6Z,9Z,12Z,15Z)); PC(20:4(5Z,8Z,11Z,13E)-OH(15S)/20:0); PC(20:4(5Z,8Z,11Z,13E)-OH(15S)/20:1(11Z)); PC(20:4(5Z,8Z,11Z,13E)-OH(15S)/20:2(11Z,14Z)); PC(20:4(5Z,8Z,11Z,13E)-OH(15S)/20:3(5Z,8Z,11Z)); PC(20:4(5Z,8Z,11Z,13E)-OH(15S)/20:3(8Z,11Z,14Z)); PC(20:4(5Z,8Z,11Z,13E)-OH(15S)/20:4(5Z,8Z,11Z,14Z)); PC(20:4(5Z,8Z,11Z,13E)-OH(15S)/20:4(8Z,11Z,14Z,17Z)); PC(20:4(5Z,8Z,11Z,13E)-OH(15S)/20:5(5Z,8Z,11Z,14Z,17Z)); PC(20:4(5Z,8Z,11Z,13E)-OH(15S)/22:0); PC(20:4(5Z,8Z,11Z,13E)-OH(15S)/22:1(13Z)); PC(20:4(5Z,8Z,11Z,13E)-OH(15S)/22:2(13Z,16Z)); PC(20:4(5Z,8Z,11Z,13E)-OH(15S)/22:3(10Z,13Z,16Z)); PC(20:4(5Z,8Z,11Z,13E)-OH(15S)/22:4(7Z,10Z,13Z,16Z)); PC(20:4(5Z,8Z,11Z,13E)-OH(15S)/22:5(4Z,7Z,10Z,13Z,16Z)); PC(20:4(5Z,8Z,11Z,13E)-OH(15S)/22:5(7Z,10Z,13Z,16Z,19Z)); PC(20:4(5Z,8Z,11Z,13E)-OH(15S)/22:6(4Z,7Z,10Z,13Z,16Z,19Z)); PC(20:4(5Z,8Z,11Z,13E)-OH(15S)/24:0); PC(20:4(5Z,8Z,11Z,13E)-OH(15S)/24:1(15Z)); PC(20:4(5Z,8Z,11Z,13E)-OH(15S)/2:0); PC(20:4(5Z,8Z,11Z,13E)-OH(15S)/DiMe(11,3)); PC(20:4(5Z,8Z,11Z,13E)-OH(15S)/DiMe(11,5)); PC(20:4(5Z,8Z,11Z,13E)-OH(15S)/DiMe(13,5)); PC(20:4(5Z,8Z,11Z,13E)-OH(15S)/DiMe(9,3)); PC(20:4(5Z,8Z,11Z,13E)-OH(15S)/DiMe(9,5)); PC(20:4(5Z,8Z,11Z,13E)-OH(15S)/P-16:0); PC(20:4(5Z,8Z,11Z,13E)-OH(15S)/P-18:0); PC(20:4(5Z,8Z,11Z,13E)-OH(15S)/P-18:1(11Z)); PC(20:4(5Z,8Z,11Z,13E)-OH(15S)/P-18:1(9Z)); PC(20:4(5Z,8Z,11Z,14Z)-OH(16R)/14:0); PC(20:4(5Z,8Z,11Z,14Z)-OH(16R)/14:1(9Z)); PC(20:4(5Z,8Z,11Z,14Z)-OH(16R)/15:0); PC(20:4(5Z,8Z,11Z,14Z)-OH(16R)/16:0); PC(20:4(5Z,8Z,11Z,14Z)-OH(16R)/16:1(9Z)); PC(20:4(5Z,8Z,11Z,14Z)-OH(16R)/17:0); PC(20:4(5Z,8Z,11Z,14Z)-OH(16R)/18:0); PC(20:4(5Z,8Z,11Z,14Z)-OH(16R)/18:1(11Z)); PC(20:4(5Z,8Z,11Z,14Z)-OH(16R)/18:1(9Z)); PC(20:4(5Z,8Z,11Z,14Z)-OH(16R)/18:2(9Z,12Z)); PC(20:4(5Z,8Z,11Z,14Z)-OH(16R)/18:3(6Z,9Z,12Z)); PC(20:4(5Z,8Z,11Z,14Z)-OH(16R)/18:3(9Z,12Z,15Z)); PC(20:4(5Z,8Z,11Z,14Z)-OH(16R)/18:4(6Z,9Z,12Z,15Z)); PC(20:4(5Z,8Z,11Z,14Z)-OH(16R)/20:0); PC(20:4(5Z,8Z,11Z,14Z)-OH(16R)/20:1(11Z)); PC(20:4(5Z,8Z,11Z,14Z)-OH(16R)/20:2(11Z,14Z)); PC(20:4(5Z,8Z,11Z,14Z)-OH(16R)/20:3(5Z,8Z,11Z)); PC(20:4(5Z,8Z,11Z,14Z)-OH(16R)/20:3(8Z,11Z,14Z)); PC(20:4(5Z,8Z,11Z,14Z)-OH(16R)/20:4(5Z,8Z,11Z,14Z)); PC(20:4(5Z,8Z,11Z,14Z)-OH(16R)/20:4(8Z,11Z,14Z,17Z)); PC(20:4(5Z,8Z,11Z,14Z)-OH(16R)/20:5(5Z,8Z,11Z,14Z,17Z)); PC(20:4(5Z,8Z,11Z,14Z)-OH(16R)/22:0); PC(20:4(5Z,8Z,11Z,14Z)-OH(16R)/22:1(13Z)); PC(20:4(5Z,8Z,11Z,14Z)-OH(16R)/22:2(13Z,16Z)); PC(20:4(5Z,8Z,11Z,14Z)-OH(16R)/22:3(10Z,13Z,16Z)); PC(20:4(5Z,8Z,11Z,14Z)-OH(16R)/22:4(7Z,10Z,13Z,16Z)); PC(20:4(5Z,8Z,11Z,14Z)-OH(16R)/22:5(4Z,7Z,10Z,13Z,16Z)); PC(20:4(5Z,8Z,11Z,14Z)-OH(16R)/22:5(7Z,10Z,13Z,16Z,19Z)); PC(20:4(5Z,8Z,11Z,14Z)-OH(16R)/22:6(4Z,7Z,10Z,13Z,16Z,19Z)); PC(20:4(5Z,8Z,11Z,14Z)-OH(16R)/24:0); PC(20:4(5Z,8Z,11Z,14Z)-OH(16R)/24:1(15Z)); PC(20:4(5Z,8Z,11Z,14Z)-OH(16R)/2:0); PC(20:4(5Z,8Z,11Z,14Z)-OH(16R)/DiMe(11,3)); PC(20:4(5Z,8Z,11Z,14Z)-OH(16R)/DiMe(11,5)); PC(20:4(5Z,8Z,11Z,14Z)-OH(16R)/DiMe(13,5)); PC(20:4(5Z,8Z,11Z,14Z)-OH(16R)/DiMe(9,3)); PC(20:4(5Z,8Z,11Z,14Z)-OH(16R)/DiMe(9,5)); PC(20:4(5Z,8Z,11Z,14Z)-OH(16R)/P-16:0); PC(20:4(5Z,8Z,11Z,14Z)-OH(16R)/P-18:0); PC(20:4(5Z,8Z,11Z,14Z)-OH(16R)/P-18:1(11Z)); PC(20:4(5Z,8Z,11Z,14Z)-OH(16R)/P-18:1(9Z)); PC(20:4(5Z,8Z,11Z,14Z)-OH(17)/14:0); PC(20:4(5Z,8Z,11Z,14Z)-OH(17)/14:1(9Z)); PC(20:4(5Z,8Z,11Z,14Z)-OH(17)/15:0); PC(20:4(5Z,8Z,11Z,14Z)-OH(17)/16:0); PC(20:4(5Z,8Z,11Z,14Z)-OH(17)/16:1(9Z)); PC(20:4(5Z,8Z,11Z,14Z)-OH(17)/17:0); PC(20:4(5Z,8Z,11Z,14Z)-OH(17)/18:0); PC(20:4(5Z,8Z,11Z,14Z)-OH(17)/18:1(11Z)); PC(20:4(5Z,8Z,11Z,14Z)-OH(17)/18:1(9Z)); PC(20:4(5Z,8Z,11Z,14Z)-OH(17)/18:2(9Z,12Z)); PC(20:4(5Z,8Z,11Z,14Z)-OH(17)/18:3(6Z,9Z,12Z)); PC(20:4(5Z,8Z,11Z,14Z)-OH(17)/18:3(9Z,12Z,15Z)); PC(20:4(5Z,8Z,11Z,14Z)-OH(17)/18:4(6Z,9Z,12Z,15Z)); PC(20:4(5Z,8Z,11Z,14Z)-OH(17)/20:0); PC(20:4(5Z,8Z,11Z,14Z)-OH(17)/20:1(11Z)); PC(20:4(5Z,8Z,11Z,14Z)-OH(17)/20:2(11Z,14Z)); PC(20:4(5Z,8Z,11Z,14Z)-OH(17)/20:3(5Z,8Z,11Z)); PC(20:4(5Z,8Z,11Z,14Z)-OH(17)/20:3(8Z,11Z,14Z)); PC(20:4(5Z,8Z,11Z,14Z)-OH(17)/20:4(5Z,8Z,11Z,14Z)); PC(20:4(5Z,8Z,11Z,14Z)-OH(17)/20:4(8Z,11Z,14Z,17Z)); PC(20:4(5Z,8Z,11Z,14Z)-OH(17)/20:5(5Z,8Z,11Z,14Z,17Z)); PC(20:4(5Z,8Z,11Z,14Z)-OH(17)/22:0); PC(20:4(5Z,8Z,11Z,14Z)-OH(17)/22:1(13Z)); PC(20:4(5Z,8Z,11Z,14Z)-OH(17)/22:2(13Z,16Z)); PC(20:4(5Z,8Z,11Z,14Z)-OH(17)/22:3(10Z,13Z,16Z)); PC(20:4(5Z,8Z,11Z,14Z)-OH(17)/22:4(7Z,10Z,13Z,16Z)); PC(20:4(5Z,8Z,11Z,14Z)-OH(17)/22:5(4Z,7Z,10Z,13Z,16Z)); PC(20:4(5Z,8Z,11Z,14Z)-OH(17)/22:5(7Z,10Z,13Z,16Z,19Z)); PC(20:4(5Z,8Z,11Z,14Z)-OH(17)/22:6(4Z,7Z,10Z,13Z,16Z,19Z)); PC(20:4(5Z,8Z,11Z,14Z)-OH(17)/24:0); PC(20:4(5Z,8Z,11Z,14Z)-OH(17)/24:1(15Z)); PC(20:4(5Z,8Z,11Z,14Z)-OH(17)/2:0); PC(20:4(5Z,8Z,11Z,14Z)-OH(17)/DiMe(11,3)); PC(20:4(5Z,8Z,11Z,14Z)-OH(17)/DiMe(11,5)); PC(20:4(5Z,8Z,11Z,14Z)-OH(17)/DiMe(13,5)); PC(20:4(5Z,8Z,11Z,14Z)-OH(17)/DiMe(9,3)); PC(20:4(5Z,8Z,11Z,14Z)-OH(17)/DiMe(9,5)); PC(20:4(5Z,8Z,11Z,14Z)-OH(17)/P-16:0); PC(20:4(5Z,8Z,11Z,14Z)-OH(17)/P-18:0); PC(20:4(5Z,8Z,11Z,14Z)-OH(17)/P-18:1(11Z)); PC(20:4(5Z,8Z,11Z,14Z)-OH(17)/P-18:1(9Z)); PC(20:4(5Z,8Z,11Z,14Z)-OH(18R)/14:0); PC(20:4(5Z,8Z,11Z,14Z)-OH(18R)/14:1(9Z)); PC(20:4(5Z,8Z,11Z,14Z)-OH(18R)/15:0); PC(20:4(5Z,8Z,11Z,14Z)-OH(18R)/16:0); PC(20:4(5Z,8Z,11Z,14Z)-OH(18R)/16:1(9Z)); PC(20:4(5Z,8Z,11Z,14Z)-OH(18R)/17:0); PC(20:4(5Z,8Z,11Z,14Z)-OH(18R)/18:0); PC(20:4(5Z,8Z,11Z,14Z)-OH(18R)/18:1(11Z)); PC(20:4(5Z,8Z,11Z,14Z)-OH(18R)/18:1(9Z)); PC(20:4(5Z,8Z,11Z,14Z)-OH(18R)/18:2(9Z,12Z)); PC(20:4(5Z,8Z,11Z,14Z)-OH(18R)/18:3(6Z,9Z,12Z)); PC(20:4(5Z,8Z,11Z,14Z)-OH(18R)/18:3(9Z,12Z,15Z)); PC(20:4(5Z,8Z,11Z,14Z)-OH(18R)/18:4(6Z,9Z,12Z,15Z)); PC(20:4(5Z,8Z,11Z,14Z)-OH(18R)/20:0); PC(20:4(5Z,8Z,11Z,14Z)-OH(18R)/20:1(11Z)); PC(20:4(5Z,8Z,11Z,14Z)-OH(18R)/20:2(11Z,14Z)); PC(20:4(5Z,8Z,11Z,14Z)-OH(18R)/20:3(5Z,8Z,11Z)); PC(20:4(5Z,8Z,11Z,14Z)-OH(18R)/20:3(8Z,11Z,14Z)); PC(20:4(5Z,8Z,11Z,14Z)-OH(18R)/20:4(5Z,8Z,11Z,14Z)); PC(20:4(5Z,8Z,11Z,14Z)-OH(18R)/20:4(8Z,11Z,14Z,17Z)); PC(20:4(5Z,8Z,11Z,14Z)-OH(18R)/20:5(5Z,8Z,11Z,14Z,17Z)); PC(20:4(5Z,8Z,11Z,14Z)-OH(18R)/22:0); PC(20:4(5Z,8Z,11Z,14Z)-OH(18R)/22:1(13Z)); PC(20:4(5Z,8Z,11Z,14Z)-OH(18R)/22:2(13Z,16Z)); PC(20:4(5Z,8Z,11Z,14Z)-OH(18R)/22:3(10Z,13Z,16Z)); PC(20:4(5Z,8Z,11Z,14Z)-OH(18R)/22:4(7Z,10Z,13Z,16Z)); PC(20:4(5Z,8Z,11Z,14Z)-OH(18R)/22:5(4Z,7Z,10Z,13Z,16Z)); PC(20:4(5Z,8Z,11Z,14Z)-OH(18R)/22:5(7Z,10Z,13Z,16Z,19Z)); PC(20:4(5Z,8Z,11Z,14Z)-OH(18R)/22:6(4Z,7Z,10Z,13Z,16Z,19Z)); PC(20:4(5Z,8Z,11Z,14Z)-OH(18R)/24:0); PC(20:4(5Z,8Z,11Z,14Z)-OH(18R)/24:1(15Z)); PC(20:4(5Z,8Z,11Z,14Z)-OH(18R)/2:0); PC(20:4(5Z,8Z,11Z,14Z)-OH(18R)/DiMe(11,3)); PC(20:4(5Z,8Z,11Z,14Z)-OH(18R)/DiMe(11,5)); PC(20:4(5Z,8Z,11Z,14Z)-OH(18R)/DiMe(13,5)); PC(20:4(5Z,8Z,11Z,14Z)-OH(18R)/DiMe(9,3)); PC(20:4(5Z,8Z,11Z,14Z)-OH(18R)/DiMe(9,5)); PC(20:4(5Z,8Z,11Z,14Z)-OH(18R)/P-16:0); PC(20:4(5Z,8Z,11Z,14Z)-OH(18R)/P-18:0); PC(20:4(5Z,8Z,11Z,14Z)-OH(18R)/P-18:1(11Z)); PC(20:4(5Z,8Z,11Z,14Z)-OH(18R)/P-18:1(9Z)); PC(20:4(5Z,8Z,11Z,14Z)-OH(19S)/14:0); PC(20:4(5Z,8Z,11Z,14Z)-OH(19S)/14:1(9Z)); PC(20:4(5Z,8Z,11Z,14Z)-OH(19S)/15:0); PC(20:4(5Z,8Z,11Z,14Z)-OH(19S)/16:0); PC(20:4(5Z,8Z,11Z,14Z)-OH(19S)/16:1(9Z)); PC(20:4(5Z,8Z,11Z,14Z)-OH(19S)/17:0); PC(20:4(5Z,8Z,11Z,14Z)-OH(19S)/18:0); PC(20:4(5Z,8Z,11Z,14Z)-OH(19S)/18:1(11Z)); PC(20:4(5Z,8Z,11Z,14Z)-OH(19S)/18:1(9Z)); PC(20:4(5Z,8Z,11Z,14Z)-OH(19S)/18:2(9Z,12Z)); PC(20:4(5Z,8Z,11Z,14Z)-OH(19S)/18:3(6Z,9Z,12Z)); PC(20:4(5Z,8Z,11Z,14Z)-OH(19S)/18:3(9Z,12Z,15Z)); PC(20:4(5Z,8Z,11Z,14Z)-OH(19S)/18:4(6Z,9Z,12Z,15Z)); PC(20:4(5Z,8Z,11Z,14Z)-OH(19S)/20:0); PC(20:4(5Z,8Z,11Z,14Z)-OH(19S)/20:1(11Z)); PC(20:4(5Z,8Z,11Z,14Z)-OH(19S)/20:2(11Z,14Z)); PC(20:4(5Z,8Z,11Z,14Z)-OH(19S)/20:3(5Z,8Z,11Z)); PC(20:4(5Z,8Z,11Z,14Z)-OH(19S)/20:3(8Z,11Z,14Z)); PC(20:4(5Z,8Z,11Z,14Z)-OH(19S)/20:4(5Z,8Z,11Z,14Z)); PC(20:4(5Z,8Z,11Z,14Z)-OH(19S)/20:4(8Z,11Z,14Z,17Z)); PC(20:4(5Z,8Z,11Z,14Z)-OH(19S)/20:5(5Z,8Z,11Z,14Z,17Z)); PC(20:4(5Z,8Z,11Z,14Z)-OH(19S)/22:0); PC(20:4(5Z,8Z,11Z,14Z)-OH(19S)/22:1(13Z)); PC(20:4(5Z,8Z,11Z,14Z)-OH(19S)/22:2(13Z,16Z)); PC(20:4(5Z,8Z,11Z,14Z)-OH(19S)/22:3(10Z,13Z,16Z)); PC(20:4(5Z,8Z,11Z,14Z)-OH(19S)/22:4(7Z,10Z,13Z,16Z)); PC(20:4(5Z,8Z,11Z,14Z)-OH(19S)/22:5(4Z,7Z,10Z,13Z,16Z)); PC(20:4(5Z,8Z,11Z,14Z)-OH(19S)/22:5(7Z,10Z,13Z,16Z,19Z)); PC(20:4(5Z,8Z,11Z,14Z)-OH(19S)/22:6(4Z,7Z,10Z,13Z,16Z,19Z)); PC(20:4(5Z,8Z,11Z,14Z)-OH(19S)/24:0); PC(20:4(5Z,8Z,11Z,14Z)-OH(19S)/24:1(15Z)); PC(20:4(5Z,8Z,11Z,14Z)-OH(19S)/2:0); PC(20:4(5Z,8Z,11Z,14Z)-OH(19S)/DiMe(11,3)); PC(20:4(5Z,8Z,11Z,14Z)-OH(19S)/DiMe(11,5)); PC(20:4(5Z,8Z,11Z,14Z)-OH(19S)/DiMe(13,5)); PC(20:4(5Z,8Z,11Z,14Z)-OH(19S)/DiMe(9,3)); PC(20:4(5Z,8Z,11Z,14Z)-OH(19S)/DiMe(9,5)); PC(20:4(5Z,8Z,11Z,14Z)-OH(19S)/P-16:0); PC(20:4(5Z,8Z,11Z,14Z)-OH(19S)/P-18:0); PC(20:4(5Z,8Z,11Z,14Z)-OH(19S)/P-18:1(11Z)); PC(20:4(5Z,8Z,11Z,14Z)-OH(19S)/P-18:1(9Z)); PC(20:4(5Z,8Z,11Z,14Z)-OH(20)/14:0)